One subsystem of Caenorhabditis_elegans_metabolic_network_model_iCEL1273 (ImNotaGit/MTA), a genome-scale metabolic model of Caenorhabditis elegans: 9 reactions and 5 genes.

- 2-Phosphoglycolate + H2O => Glycolate + Phosphate in the cytosol. phosphoglycolate phosphatase, encoded by pgph-3 or pgph-2 or pgph-1.
- Glycolate + O2 => Glyoxylate + Hydrogen peroxide in the cytosol. Glycolate:oxygen 2-oxidoreductase, encoded by F41E6.5.
- Acetyl-CoA + Glyoxylate + H2O => CoA + H+ + L-Malate in the cytosol. malate synthase, encoded by icl-1.
- Isocitrate <=> Glyoxylate + Succinate in the cytosol. isocitrate lyase, encoded by icl-1.
- H+ + Hydroxypyruvate => CO2 + Glycolaldehyde in the cytosol. hydroxypyruvate decarboxylase, encoded by unknown gene.
- Isocitrate <=> Glyoxylate + Succinate in the mitochondria. isocitrate lyase, encoded by icl-1.
- Acetyl-CoA + Glyoxylate + H2O => CoA + H+ + L-Malate in the mitochondria. malate synthase, encoded by icl-1.
- H+ + Hydroxypyruvate => CO2 + Glycolaldehyde in the mitochondria. hydroxypyruvate decarboxylase, encoded by unknown gene.
Boundary reactions, cytosol, leaves the system: 2-Phosphoglycolate.

Subsystem: Glyoxylate and dicarboxylate metabolism